One subsystem of 1352.8996 (emmamglass/PATHGENN), a genome-scale metabolic model of Enterococcus faecium: 20 reactions and 26 genes.
The model file names no subsystems; reactions are grouped by the subsystem or pathway that their identifiers have in BiGG, VMH, KEGG or MetaCyc, so a group may be only a fragment of its pathway.
Identifiers like efc:EFAU004_01279 are KEGG genes, often of other species, which seem to stand in for this genome's matching genes.

reaction | equation | compartment | EC | gene rule | PMID
Protein-N(pai)-phosphohistidine:sugar N(pai)-phosphotransferase | N-Acetylmuramate + Protein N-pros-phosphohistidine <=> 2-acetamido-3-O-[(1R)-1-carboxylatoethyl]-2-deoxy-6-O-phosphonato-beta-D-glucopyranose + Protein histidine | cytosol | 2.7.1.69 | efc:EFAU004_01279 or efc:EFAU004_01836 | -
Protein-N(pai)-phosphohistidine:sugar N(pai)-phosphotransferase | N-Acetyl-beta-D-glucosamine + Protein N-pros-phosphohistidine <=> N-Acetyl-D-glucosamine 6-phosphate + Protein histidine | cytosol | 2.7.1.69 | efau:EFAU085_01057 or efc:EFAU004_02677 | -
N-Acetyl-D-glucosamine 6-phosphate 2-epimerase | N-Acetyl-D-glucosamine 6-phosphate <=> N-Acetylmannosamine 6-phosphate | cytosol | 5.1.3.9 | efau:EFAU085_01485 | -
Phosphoenolpyruvate:N-Acetyl-D-Mannosamine-6-Phosphate C-(1-Carboxyvinyl)Transferase (Phosphate-Hydrolysing, 2-Carboxy-2-Oxoethyl-Forming) | H2O + Phosphoenolpyruvate + N-Acetylmannosamine 6-phosphate => N-Acetylneuraminate 9-phosphate + Phosphate | cytosol | 2.5.1.56, 2.5.1.57 | ssut:TL13_1188 | -
N-Acetylmuramate 6-Phosphate Hydro-Lyase (N-Acetyl-D-Glucosamine 6-Phosphate Forming) | 2-acetamido-3-O-[(1R)-1-carboxylatoethyl]-2-deoxy-6-O-phosphonato-beta-D-glucopyranose + H2O <=> D-Lactate + N-Acetyl-D-glucosamine 6-phosphate | cytosol | 4.2.1.126 | efc:EFAU004_00633 | -
N-Acetyl-D-glucosamine-6-phosphate amidohydrolase | H2O + N-Acetyl-D-glucosamine 6-phosphate <=> Acetate + D-Glucosamine phosphate | cytosol | 3.5.1.25 | efc:EFAU004_01139 or cry:B7495_14965 | -
Phosphoglucosamine Mutase | D-Glucosamine phosphate <=> D-Glucosamine1-phosphate | cytosol | 5.4.2.10 | efc:EFAU004_01672 | -
Glucosamine-1-Phosphate N-Acetyltransferase | D-Glucosamine1-phosphate + Acetyl-CoA => CoA + H+ + N-Acetyl-D-glucosamine1-phosphate | cytosol | 2.3.1.157 | efc:EFAU004_02633 | -
Udp-N-Acetylglucosamine Diphosphorylase | N-Acetyl-D-glucosamine1-phosphate + UTP <=> PPi + UDP-N-acetylglucosamine | cytosol | 2.7.7.23 | efc:EFAU004_02633 | -
Phosphoenolpyruvate:Udp-N-Acetyl-D-Glucosamine 1-Carboxyvinyl-Transferase | UDP-N-acetylglucosamine + Phosphoenolpyruvate => UDP-N-acetylglucosamine enolpyruvate + Phosphate | cytosol | 2.5.1.7 | efc:EFAU004_02054 or efc:EFAU004_00696 | -
UDP-N-acetylmuramate:NADP+ oxidoreductase | NADP + UDP-MurNAc <=> NADPH + H+ + UDP-N-acetylglucosamine enolpyruvate | cytosol | 1.1.1.158, 1.3.1.98 | efc:EFAU004_00658 | -
UDP-N-acetylmuramate:NADP+ oxidoreductase | UDP-MurNAc + NAD <=> NADH + H+ + UDP-N-acetylglucosamine enolpyruvate | cytosol | 1.1.1.158, 1.3.1.98 | efc:EFAU004_00658 | -
Udp-N-Acetylglucosamine Hydro-Lyase (Inverting; Udp-2-Acetamido-2,6-Dideoxy-Beta-L-Arabino-Hexos-4-Ulose-Forming) | UDP-N-acetylglucosamine => UDP-2-acetamido-2,6-dideoxy-beta-L-arabino-4-hexulose + H2O | cytosol | 4.2.1.115 | bcir:C2I06_13975 | -
UDP-N-acetyl-D-glucosamine 2-epimerase | UDP-N-acetylglucosamine <=> UDP-N-acetyl-D-mannosamine | cytosol | 5.1.3.14 | gka:GK3126 | -
D-Glucosamine-6-Phosphate Aminohydrolase (Ketol Isomerizing) | H2O + D-Glucosamine phosphate <=> NH3 + 6-O-phosphonato-beta-D-fructofuranose | cytosol | 3.5.99.6 | efc:EFAU004_02444 | -
chitobiose N-acetylglucosaminohydrolase | Chitobiose + H2O <=> 2 N-Acetyl-beta-D-glucosamine | cytosol | 3.2.1.52 | aaxa:NCTC10138_00181 or smb:smi_1537 or pth:PTH_2281 or efu:HMPREF0351_12990 or rbar:AWN76_000305 or abra:BN85314460 | -
Ctp:N-Glycoloylneuraminate Cytidylyltransferase | NeuNGc + CTP => CMP-NeuNGc + PPi + H+ | cytosol | 2.7.7.43 | sgw:D7D53_08705 or muc:MuYL_3259 | -
phosphoenolpyruvate:N-acetyl-D-mannosamine C-(1-carboxyvinyl)transferase (phosphate-hydrolysing, 2-carboxy-2-oxoethyl-forming) | N-Acetyl-D-mannosamine + H2O + Phosphoenolpyruvate => Phosphate + 5-acetamido-3,5-dideoxy-D-glycero-beta-D-galacto-non-2-ulopyranosonate | cytosol | 2.5.1.56 | ssut:TL13_1188 | -
CTP:N-acetylneuraminate cytidylyltransferase | 5-acetamido-3,5-dideoxy-D-glycero-beta-D-galacto-non-2-ulopyranosonate + CTP => CMP-N-acetylneuraminate + PPi + H+ | cytosol | 2.7.7.43 | sgw:D7D53_08705 or muc:MuYL_3259 | -
rxn07474 | UDP-L-Ara4O + L-Glutamate <=> UDP-L-Ara4N + 2-Oxoglutarate | cytosol | 2.6.1.87, 2.6.1.92 | hpak:JT17_03390 | -

Subsystem: Amino sugar and nucleotide sugar metabolism